Model Exported from COBRA Toolbox (emilpaulitz/PCM): MetaCyc:L-isoleucine biosynthesis I (from threonine)
Organism: an organism or community that the file does not name
4 reactions and 3 genes.

- (R)-2,3-Dihydroxy-3-methylpentanoate + 0.599089 prot_G00728 -> H2O, water + (S)-3-Methyl-2-oxopentanoic acid in the chloroplast. (R)-2,3-Dihydroxy-3-methylpentanoate hydro-lyase (EC 4.2.1.9), encoded by ATAre_2_3G33010. Rhea 27694, 27695; KEGG R05070; MetaNetX MNXR198617.
- Glutamate + (S)-3-Methyl-2-oxopentanoic acid + 0.0599154 prot_G00734 -> alpha-Ketoglutarate, 2-Oxoglutarate + H+, proton + L-Isoleucine in the chloroplast. L-Isoleucine:2-oxoglutarate aminotransferase (reversible) (EC 2.6.1.42), encoded by ATAre_2_3G45000. Rhea 24801, 24802; KEGG R02199; MetaNetX MNXR198610.
- alpha-Ketoglutarate, 2-Oxoglutarate + H+, proton + L-Isoleucine + 0.0599154 prot_G00734 -> Glutamate + (S)-3-Methyl-2-oxopentanoic acid in the chloroplast. L-Isoleucine:2-oxoglutarate aminotransferase (EC 2.6.1.42), encoded by ATAre_2_3G45000. Rhea 24801, 24802; KEGG R02199; MetaNetX MNXR198610.
- Pyruvate + 2 H+, proton + 2-Oxobutanoate + 1.04384 prot_G00939 -> (S)-2-Aceto-2-hydroxybutanoate + CO2, carbon dioxide in the chloroplast. pyruvate:2-oxobutanoate acetaldehydetransferase (decarboxylating) (EC 2.2.1.6), encoded by ATAre_2_3G43920. Rhea 27654, 27655; KEGG R08648; MetaNetX MNXR151587.

Genes: ATAre_2_3G45000, ATAre_2_3G33010, ATAre_2_3G43920